model_acaldus2 (ruirnunes/MicrobialCommunity): Starch and sucrose metabolism
Organism: an organism or community that the file does not name
17 reactions and 18 genes.

reaction | equation | compartment | EC | gene rule | PMID
R00760__cytop: ATP + D-Fructose => ADP + D-Fructose 6-phosphate | D-Fructose + ATP → ADP + D-Fructose 6-phosphate | cytoplasmic | 2.7.1.1, 2.7.1.4 | Atc_1729 | -
R00771__cytop: D-Glucose 6-phosphate <=> D-Fructose 6-phosphate | D-Glucose 6-phosphate ⇌ D-Fructose 6-phosphate | cytoplasmic | 5.3.1.9 | Atc_0449 | -
R11261__cytop: Starch + n H2O => (n+1) Maltodextrin | H2O + 2 Starch → Maltodextrin | cytoplasmic | 3.2.1.68 | Atc_2253 | -
R11262__cytop: Maltodextrin + H2O => Maltose | Maltodextrin + H2O → 2 Maltose | cytoplasmic | 3.2.1.133, 3.2.1.2, 3.2.1.1 | Atc_0525 | -
R05196__cytop: Amylose + n D-Glucose <=> n Maltose | Amylose + 2 D-Glucose ⇌ 2 Maltose + H2O | cytoplasmic | 2.4.1.25 | Atc_0526 | -
R00287__cytop: UDP-glucose + H2O => UMP + D-Glucose 1-phosphate | H2O + UDP-glucose → D-Glucose 1-phosphate + UMP | cytoplasmic | 3.6.1.9, 3.6.1.8, 3.6.1.45 | Atc_2819 | -
R08639__cytop: D-Glucose 1-phosphate <=> D-Glucose 6-phosphate | D-Glucose 1-phosphate ⇌ D-Glucose 6-phosphate | cytoplasmic | 5.4.2.2, 5.4.2.5 | Atc_0564 | -
R00948__cytop: ATP + D-Glucose 1-phosphate => Diphosphate + ADP-glucose | D-Glucose 1-phosphate + ATP → Diphosphate + ADP-glucose | cytoplasmic | 2.7.7.27 | Atc_0524 | -
R02421__cytop: 2 ADP-glucose + H2O <=> 2 ADP + Amylose | 2 ADP-glucose + H2O ⇌ Amylose + 2 ADP | cytoplasmic | 2.4.1.21 | Atc_0384 | -
R02110__cytop: Amylose => Starch + H2O | Amylose → H2O + Starch | cytoplasmic | 2.4.1.18 | Atc_0339 | -
R01790__cytop: Starch + 2 H2O => 2 D-Glucose | 2 H2O + Starch → 2 D-Glucose | cytoplasmic | 3.2.1.3 | Atc_1439 or Atc_1056 | -
R00299__cytop: ATP + D-Glucose => ADP + D-Glucose 6-phosphate | D-Glucose + ATP → ADP + D-Glucose 6-phosphate | cytoplasmic | 2.7.1.2, 2.7.1.1 | Atc_0527 | -
R02112__cytop: Starch => Dextrin + Maltose | H2O + 2 Starch → Dextrin + Maltose | cytoplasmic | 3.2.1.133, 3.2.1.2, 3.2.1.1 | Atc_0525 | -
R01791__cytop: 2 H2O + Dextrin => 2 D-Glucose | Dextrin + 2 H2O → 2 D-Glucose | cytoplasmic | 3.2.1.3 | Atc_1439 or Atc_1056 | -
R02111__cytop: Starch + Orthophosphate => Amylose + D-Glucose 1-phosphate | 4 Orthophosphate + 2 Starch → 4 D-Glucose 1-phosphate | cytoplasmic | 2.4.1.1 | Atc_2667 or Atc_1529 | -
R00289__cytop: UTP + D-Glucose 1-phosphate <=> Diphosphate + UDP-glucose | D-Glucose 1-phosphate + UTP ⇌ Diphosphate + UDP-glucose | cytoplasmic | 2.7.7.64, 2.7.7.9 | Atc_0392 | -
R00806__cytop: UDP-glucose + D-Fructose <=> UDP + Sucrose | D-Fructose + UDP-glucose ⇌ UDP + Sucrose | cytoplasmic | 2.4.1.13 | Atc_1727 or Atc_1728 | -

Genes: Atc_2253, Atc_2819, Atc_1729, Atc_0339, Atc_0384, Atc_0449, Atc_0564, Atc_1439, Atc_1056, Atc_0527, Atc_0524, Atc_0525, Atc_2667, Atc_1529, Atc_0392, Atc_1727, Atc_1728, Atc_0526